One subsystem of Parageobacillus_toebii_MAG_02_testmultiplegenomes (TheMEMOLab/SalmonMicrobialGenomeAtlas_SMGA), a genome-scale metabolic model of Parageobacillus toebii: 10 reactions and 11 genes.

- D-ribulose 5-phosphate(2-) -> 3,4-dihydroxy-2-butanone 4-phosphate + Formate + H+ in the cytosol. 3,4-Dihydroxy-2-butanone-4-phosphate synthase (EC 4.1.99.12), encoded by Parageobacillus_toebii_MAG_02__testmultiplegenomes.RAST.CDS.2805.
- 4-(1-D-Ribitylamino)-5-aminouracil + 3,4-dihydroxy-2-butanone 4-phosphate -> 6,7-Dimethyl-8-(1-D-ribityl)lumazine + 2 H2O + phosphate in the cytosol. riboflavin synthase (EC 2.5.1.78, 2.5.1.9), encoded by Parageobacillus_toebii_MAG_02__testmultiplegenomes.RAST.CDS.2804.
- 2 6,7-Dimethyl-8-(1-D-ribityl)lumazine -> 4-(1-D-Ribitylamino)-5-aminouracil + Riboflavin in the cytosol. riboflavin synthase (EC 2.5.1.9), encoded by Parageobacillus_toebii_MAG_02__testmultiplegenomes.RAST.CDS.2806.
- ATP + Riboflavin -> ADP + FMN + H+ in the cytosol. Riboflavin Kinase (EC 2.7.1.26), encoded by Parageobacillus_toebii_MAG_02__testmultiplegenomes.RAST.CDS.1778 or Parageobacillus_toebii_MAG_02__testmultiplegenomes.RAST.CDS.2864.
- ATP + FMN + H+ -> FAD + Diphosphate in the cytosol. FMN Adenylyltransferase (EC 2.7.7.2), encoded by Parageobacillus_toebii_MAG_02__testmultiplegenomes.RAST.CDS.1778 or Parageobacillus_toebii_MAG_02__testmultiplegenomes.RAST.CDS.2864.
- FMN + H+ + NADPH -> Reduced FMN + NADP+ in the cytosol. FMN reductase (EC 1.5.1.-, 1.5.1.38, 1.5.1.39), encoded by Parageobacillus_toebii_MAG_02__testmultiplegenomes.RAST.CDS.307.
- GTP + 3 H2O -> 2,5-Diamino-6-hydroxy-4-(5-phosphoribosylamino)-pyrimidine + Formate + 2 H+ + Diphosphate in the cytosol. GTP cyclohydrolase II, encoded by Parageobacillus_toebii_MAG_02__testmultiplegenomes.RAST.CDS.2805.
- 2,5-Diamino-6-hydroxy-4-(5-phosphoribosylamino)-pyrimidine + H2O + H+ -> 5-Amino-6-(5-phosphoribosylamino)uracil + Ammonium in the cytosol. diaminohydroxyphosphoribosylaminopyrimidine deaminase, encoded by Parageobacillus_toebii_MAG_02__testmultiplegenomes.RAST.CDS.2807.
- 5-Amino-6-(5-phosphoribosylamino)uracil + H+ + NADPH -> 5-Amino-6-(5-phosphoribitylamino)uracil + NADP+ in the cytosol. 5-amino-6-(5-phosphoribosylamino)uracil reductase (EC 1.1.1.193), encoded by Parageobacillus_toebii_MAG_02__testmultiplegenomes.RAST.CDS.2807.
- ATP + GTP -> AMP + Guanosine 3-diphosphate 5-triphosphate + H+ in the cytosol. GTP diphosphokinase (EC 2.7.6.5), encoded by (Parageobacillus_toebii_MAG_02__testmultiplegenomes.RAST.CDS.3012 or Parageobacillus_toebii_MAG_02__testmultiplegenomes.RAST.CDS.286 or Parageobacillus_toebii_MAG_02__testmultiplegenomes.RAST.CDS.1758) or Parageobacillus_toebii_MAG_02__testmultiplegenomes.RAST.CDS.1495.

Subsystem: Vitamin B2 metabolism